One subsystem of Lactobacillus pobuzihii E100301 = KCTC 13174 (Tjmoutinho/Lactobacillus), a genome-scale metabolic model of Ligilactobacillus pobuzihii E100301 = KCTC 13174: 9 reactions and 12 genes.
The model file names no subsystems; reactions are grouped by the subsystem or pathway that their identifiers have in BiGG, VMH, KEGG or MetaCyc, so a group may be only a fragment of its pathway.

- ATP + L-Fucose <-> ADP + H+ + L-Fucose 1-phosphate in the cytosol. ATP:6-deoxy-L-galactose 1-phosphotransferase (EC 2.7.1.52), encoded by 1242253_._4_._peg_._2077.
- ATP + D-Fructose <-> ADP + H+ + D-fructose-1-phosphate in the cytosol. ATP:D-fructose 1-phosphotransferase (EC 2.7.1.3), encoded by 1242253_._4_._peg_._506.
- ATP + D-fructose-1-phosphate <-> ADP + H+ + D-fructose-1,6-bisphosphate in the cytosol. ATP:D-fructose-1-phosphate 6-phosphotransferase (EC 2.7.1.56), encoded by ((1242253_._4_._peg_._1360 or 1242253_._4_._peg_._2021) and 1242253_._4_._peg_._2077) or 1242253_._4_._peg_._316.
- D-fructose-1-phosphate <-> Glycerone-phosphate + D-Glyceraldehyde in the cytosol. D-Fructose 1-phosphate D-glyceraldehyde-3-phosphate-lyase (EC 4.1.2.13), encoded by 1242253_._4_._peg_._1898.
- L-Rhamnulose 1-phosphate <-> Glycerone-phosphate + L-Lactaldehyde in the cytosol. L-Rhamnulose-1-phosphate lactaldehyde-lyase (EC 4.1.2.19), encoded by 1242253_._4_._peg_._745 or 1242253_._4_._peg_._771.
- ATP + D-Glyceraldehyde <-> ADP + H+ + Glyceraldehyde3-phosphate in the cytosol. ATP:D-glyceraldehyde 3-phosphotransferase (EC 2.7.1.28), encoded by 1242253_._4_._peg_._647.
- L-Rhamnose <-> L-Rhamnulose in the cytosol. L-Rhamnose ketol-isomerase (EC 5.3.1.14), encoded by 1242253_._4_._peg_._744 or 1242253_._4_._peg_._744.
- ATP + L-Rhamnulose <-> ADP + H+ + L-Rhamnulose 1-phosphate in the cytosol. ATP:L-rhamnulose 1-phosphotransferase (EC 2.7.1.5), encoded by 1242253_._4_._peg_._742.
- D-mannose-6-phosphate <-> D-Mannose1-phosphate in the cytosol. D-Mannose 6-phosphate 1,6-phosphomutase (EC 5.4.2.8), encoded by 1242253_._4_._peg_._1861.

Subsystem: Fructose and mannose metabolism